Bacteroides_12 (cgj-tang/MAMBO_MCMC_run): Pantothenate and CoA biosynthesis
Organism: an organism or community that the file does not name
11 reactions and 10 genes.
The model file names no subsystems; reactions are grouped by the subsystem or pathway that their identifiers have in BiGG, VMH, KEGG or MetaCyc, so a group may be only a fragment of its pathway.

1. ATP:pantothenate 4'-phosphotransferase (rxn12510_c0), EC 2.7.1.33
   ATP + PAN <=> ADP + 4-phosphopantothenate  (cytosol_0)
   Genes: (kb|g.244851.CDS.2735) or (kb|g.244851.CDS.3317)

2. phosphopantothenate-cysteine ligase (rxn09177_c0), EC 6.3.2.5
   CTP + L-Cysteine + 4-phosphopantothenate => PPi + CMP + (R)-4'-Phosphopantothenoyl-L-cysteine  (cytosol_0)
   Genes: kb|g.244851.CDS.3350

3. N-[(R)-4'-Phosphopantothenoyl]-L-cysteine carboxy-lyase (rxn02341_c0), EC 4.1.1.36
   H+ + (R)-4'-Phosphopantothenoyl-L-cysteine => CO2 + Phosphopantetheine  (cytosol_0)
   Genes: (kb|g.244851.CDS.3350) and (kb|g.244851.CDS.3350)

4. ATP:pantetheine-4'-phosphate adenylyltransferase (rxn02175_c0), EC 2.7.7.3
   ATP + Phosphopantetheine <=> PPi + Dephospho-CoA  (cytosol_0)
   Genes: kb|g.244851.CDS.1180

5. ATP:dephospho-CoA 3'-phosphotransferase (rxn00100_c0), EC 2.7.1.24
   ATP + Dephospho-CoA => ADP + CoA  (cytosol_0)
   Genes: kb|g.244851.CDS.3108

6. [Acyl-carrier-protein] 4'-pantetheine-phosphohydrolase (rxn06022_c0), EC 3.1.4.14
   Phosphopantetheine + apo-ACP => H2O + ACP  (cytosol_0)
   Genes: unknown gene

7. 4 Phosphopantothenate L cysteine ligase (rxn12512_c0), EC 6.3.2.5, 6.3.2.51
   ATP + L-Cysteine + 4-phosphopantothenate => PPi + AMP + (R)-4'-Phosphopantothenoyl-L-cysteine  (cytosol_0)
   Genes: kb|g.244851.CDS.3350

8. 2,3-Dihydroxy-3-methylbutanoate:NADP+ oxidoreductase (isomerizing) (rxn02186_c0), EC 1.1.1.86
   NADPH + H+ + ALCTT <=> NADP + 2,3-Dihydroxy-isovalerate  (cytosol_0)
   Genes: (kb|g.244851.CDS.2449) or (kb|g.244851.CDS.2320)

9. 2,3-Dihydroxy-3-methylbutanoate hydro-lyase (rxn00898_c0), EC 4.2.1.9
   2,3-Dihydroxy-isovalerate => H2O + 3-Methyl-2-oxobutanoate  (cytosol_0)
   Genes: kb|g.244851.CDS.2556

10. 5,10-Methylenetetrahydrofolate:3-methyl-2-oxobutanoate (rxn00912_c0), EC 2.1.2.11
   H2O + 3-Methyl-2-oxobutanoate + 5-10-Methylenetetrahydrofolate <=> Tetrahydrofolate + 2-Dehydropantoate  (cytosol_0)
   Genes: kb|g.244851.CDS.2719

11. Pantoate NADP 2 oxidoreductase (rxn01790_c0), EC 1.1.1.169
   NADP + Pantoate <=> NADPH + H+ + 2-Dehydropantoate  (cytosol_0)
   Genes: (kb|g.244851.CDS.1356) or ((kb|g.244851.CDS.2449) or (kb|g.244851.CDS.2320))

Genes: kb|g.244851.CDS.3108, kb|g.244851.CDS.3350, kb|g.244851.CDS.2556, kb|g.244851.CDS.2735, kb|g.244851.CDS.3317, kb|g.244851.CDS.2449, kb|g.244851.CDS.2320, kb|g.244851.CDS.2719, kb|g.244851.CDS.1180, kb|g.244851.CDS.1356